Starch and sucrose metabolism in Streptococcus suis (strain SC84)
Subsystem of Path2Models BMID000000140899, a genome-scale metabolic model of Streptococcus suis (strain SC84). It holds 24 reactions and 33 genes.
The model assigns no subsystems; reactions are grouped by the KEGG pathway of their KEGG reaction, so a group may be only a fragment of its pathway. Arrows are two-way because the pipeline did not curate directions.

reaction | equation | compartment | EC | gene rule | PMID
alpha-D-Glucose 6-phosphate ketol-isomerase | beta-D-fructofuranose 6-phosphate(2-) ⇌ alpha-D-glucose 6-phosphate(2-) | intracellular | 5.3.1.9 | SSUSC84_1858 or MetaCyc_GJFC_1934_MONOMER | -
alpha-D-Glucose 1-phosphate 1,6-phosphomutase | alpha-D-glucose 6-phosphate(2-) ⇌ alpha-D-glucose 1-phosphate(2-) | intracellular | 5.4.2.10, 5.4.2.2, 5.4.2.5, 5.4.2.6, 5.4.2.8 | SSUSC84_0611 or MetaCyc_GJFC_856_MONOMER | -
UTP:alpha-D-glucose-1-phosphate uridylyltransferase | H(+) + diphosphate(3-) + UDP-D-glucose(2-) ⇌ H(+) + UTP (3-) + alpha-D-glucose 1-phosphate(2-) | intracellular | 2.7.7.9 | SSUSC84_1850 or MetaCyc_GJFC_1926_MONOMER | -
ATP:alpha-D-glucose-1-phosphate adenylyltransferase | H(+) + ATP + alpha-D-glucose 1-phosphate(2-) ⇌ diphosphate(3-) + ADP-D-glucose | intracellular | 2.7.7.27 | SSUSC84_0916 or SSUSC84_0917 or MetaCyc_GJFC_981_MONOMER or MetaCyc_GJFC_982_MONOMER | -
ADP-glucose:1,4-alpha-D-glucan 4-alpha-D-glucosyltransferase | linear maltodextrin + ADP ⇌ ADP-D-glucose + linear maltodextrin | intracellular | 2.4.1.21 | SSUSC84_0918 | -
1,4-alpha-D-Glucan:1,4-alpha-D-glucan 6-alpha-D-(1,4-alpha-D-glucano)-transferase | linear maltodextrin ⇌ starch | intracellular | 2.4.1.18 | SSUSC84_0919 | -
1,4-alpha-D-Glucan:orthophosphate alpha-D-glucosyltransferase | linear maltodextrin + alpha-D-glucose 1-phosphate(2-) ⇌ starch + phosphate | intracellular | 2.4.1.1 | SSUSC84_0340 | -
1,4-alpha-D-Glucan:1,4-alpha-D-glucan 4-alpha-D-glycosyltransferase | maltose ⇌ D-glucopyranose + linear maltodextrin | intracellular | 2.4.1.25 | SSUSC84_0339 or SSUSC84_1932 | -
alpha,alpha-Trehalose-6-phosphate phosphoglucohydrolase | H2O + alpha,alpha-trehalose 6-phosphate(2-) ⇌ D-glucopyranose + beta-D-glucose 6-phosphate(2-) | intracellular | 3.2.1.122, 3.2.1.93 | SSUSC84_0205 | -
beta-D-Glucose 1-phosphate 1,6-phosphomutase | beta-D-glucose 1-phosphate(2-) ⇌ beta-D-glucose 6-phosphate(2-) | intracellular | 5.4.2.6 | MetaCyc_GJFC_1709_MONOMER | -
sucrose:phosphate alpha-D-glucosyltransferase | sucrose + phosphate ⇌ beta-D-fructofuranose + alpha-D-glucose 1-phosphate(2-) | intracellular | 2.4.1.7 | SSUSC84_1399 or MetaCyc_GJFC_1470_MONOMER | -
ATP:D-fructose 6-phosphotransferase | H(+) + ADP + beta-D-fructofuranose 6-phosphate(2-) ⇌ beta-D-fructofuranose + ATP | intracellular | 2.7.1.1, 2.7.1.4 | SSUSC84_1642 or MetaCyc_GJFC_1716_MONOMER | -
Sucrose 6-phosphate fructohydrolase | H2O + Sucrose 6-phosphate ⇌ beta-D-fructofuranose + alpha-D-glucose 6-phosphate(2-) | intracellular | 3.2.1.26, 3.2.1.- | SSUSC84_1202 or SSUSC84_1644 | -
ATP:alpha-D-glucose 6-phosphotransferase | H(+) + alpha-D-glucose 6-phosphate(2-) + ADP ⇌ ATP + alpha-D-glucose | intracellular | 2.7.1.1, 2.7.1.2 | SSUSC84_0738 | -
sucrose alpha-glucohydrolase | sucrose + H2O ⇌ beta-D-fructofuranose + alpha-D-glucose | intracellular | 3.2.1.20, 3.2.1.21, 3.2.1.22, 3.2.1.26, 3.2.1.48 | SSUSC84_1202 or SSUSC84_1644 or MetaCyc_GJFC_1267_MONOMER or MetaCyc_GJFC_1718_MONOMER | -
D-Glucoside glucohydrolase | H2O + D-glucoside ⇌ a primary alcohol + alpha-D-glucose | intracellular | 3.2.1.21 | SSUSC84_1945 or SSUSC84_1947 | -
beta-D-glucuronoside glucuronosohydrolase | acceptor beta-D-glucuronoside + H2O ⇌ D-glucopyranuronate + a primary alcohol | intracellular | 3.2.1.31 | SSUSC84_1044 | -
maltose glucohydrolase | maltose + H2O ⇌ 2 alpha-D-glucose | intracellular | 3.2.1.20 | SSUSC84_0339 or SSUSC84_1932 | -
alpha-D-Glucose 6-phosphate phosphohydrolase | H2O + alpha-D-glucose 6-phosphate(2-) ⇌ phosphate + alpha-D-glucose | intracellular | 3.1.3.9 | SSUSC84_0738 | -
cellobiose glucohydrolase | H2O + cellobiose ⇌ 2 beta-D-glucose | intracellular | 3.2.1.21 | SSUSC84_1945 or SSUSC84_1947 | -
1,4-beta-D-Glucan glucohydrolase | H2O + Cellulose ⇌ beta-D-glucose + Cellulose | intracellular | 3.2.1.21 | SSUSC84_1945 or SSUSC84_1947 | -
protein-Npi-phospho-L-histidine:sugar phosphotransferase | 2 H(+) + Sucrose 6-phosphate + Protein histidine ⇌ sucrose + Protein N(pi)-phospho-L-histidine | intracellular | 2.7.1.69 | SSUSC84_1643 or SSUSC84_1747 | -
R02780 | 2 H(+) + alpha,alpha-trehalose 6-phosphate(2-) + Protein histidine ⇌ alpha,alpha-trehalose + Protein N(pi)-phospho-L-histidine | intracellular | 2.7.1.69 | SSUSC84_0206 or SSUSC84_0343 | -
Protein-N(pai)-phosphohistidine:sugar N(pai)-phosphotransferase | 2 H(+) + maltose 6'-phosphate(2-) + Protein histidine ⇌ maltose + Protein N(pi)-phospho-L-histidine | intracellular | 2.7.1.69 | SSUSC84_0343 | -